# Biosynthesis of various plant secondary metabolites - Pectobacterium parmentieri SCC3193
KEGG pathway pec00999
Organism: Pectobacterium parmentieri SCC3193 (Prokaryotes > Bacteria > Enterobacteria > Pectobacterium)
Derived from the reference map by orthology, which does not show that the pathway is active here.
Class: Metabolism > Biosynthesis of other secondary metabolites

[Reactions]
- L-Methionine => S-Adenosyl-L-methionine. Orthophosphate + Diphosphate + S-Adenosyl-L-methionine <=> ATP + L-Methionine + H2O (R00177, EC 2.5.1.6). Catalysed by S-adenosylmethionine synthetase: W5S_4051, W5S_4247.
- cis-beta-D-Glucosyl-2-hydroxycinnamate => cis-2-Hydroxycinnamate. cis-beta-D-Glucosyl-2-hydroxycinnamate + H2O <=> cis-2-Hydroxycinnamate + D-Glucose (R04998, EC 3.2.1.21). Catalysed by beta-glucosidase: W5S_2900.
- 3-Dehydroshikimate => 3,5-Dehydroshikimate. 3-Dehydroshikimate + NADP+ <=> 3,5-Dehydroshikimate + NADPH + H+ (R12885, EC 1.1.1.25). Catalysed by shikimate dehydrogenase: W5S_4124.
